One subsystem of model_PCC7942_SER_SOLARIS (yazid-hoblos/SOLARIS), a genome-scale metabolic model of an organism or community that the file does not name: 3 reactions and 3 genes.
The model file names no subsystems; reactions are grouped by the subsystem or pathway that their identifiers have in BiGG, VMH, KEGG or MetaCyc, so a group may be only a fragment of its pathway.

1. Cyanate lyase
   Cyanate + H+ + Bicarbonate → Carbamate + CO2  (cytosol)
   Genes: SYNPCC7942_RS10665

2. Nitrite reductase (ferredoxin)
   2 Reduced ferredoxin + 2 H+ + Nitrate → 2 Oxidized ferredoxin + H2O + Nitrite  (cytosol)
   Genes: SYNPCC7942_RS06330

3. Nitrite reductase (ferredoxin)
   6 Reduced ferredoxin + 8 H+ + Nitrite → 6 Oxidized ferredoxin + 2 H2O + Ammonium  (cytosol)
   Genes: nirA

Subsystem: Nitrogen metabolism